Cardiolipin Biosynthesis CL(8:0/13:0/19:0/20:0) (SMP0227676)

Organism: Homo sapiens
Category: Metabolite Pathway / Metabolic

Summary:
Cardiolipin (CL) is an important component of the inner mitochondrial membrane where it constitutes about 20% of the total lipid composition. It is essential for the optimal function of numerous enzymes that are involved in mitochondrial energy metabolism (Wikipedia). Cardiolipin biosynthesis occurs mainly in the mitochondria, but there also exists an alternative synthesis route for CDP-diacylglycerol that takes place in the endoplasmic reticulum. This second route may supplement this pathway. All membrane-localized enzymes are coloured dark green in the image. First, dihydroxyacetone phosphate (or glycerone phosphate) from glycolysis is used by the cytosolic enzyme glycerol-3-phosphate dehydrogenase [NAD(+)] to synthesize sn-glycerol 3-phosphate. Second, the mitochondrial outer membrane enzyme glycerol-3-phosphate acyltransferase esterifies an acyl-group to the sn-1 position of sn-glycerol 3-phosphate to form 1-acyl-sn-glycerol 3-phosphate (lysophosphatidic acid or LPA). Third, the enzyme 1-acyl-sn-glycerol-3-phosphate acyltransferase converts LPA into phosphatidic acid (PA or 1,2-diacyl-sn-glycerol 3-phosphate) by esterifying an acyl-group to the sn-2 position of the glycerol backbone. PA is then transferred to the inner mitochondrial membrane to continue cardiolipin synthesis. Fourth, magnesium-dependent phosphatidate cytidylyltransferase catalyzes the conversion of PA into CDP-diacylglycerol. Fifth, CDP-diacylglycerol--glycerol-3-phosphate 3-phosphatidyltransferase synthesizes phosphatidylglycerophosphate (PGP). Sixth, phosphatidylglycerophosphatase and protein-tyrosine phosphatase dephosphorylates PGP to form phosphatidylglycerol (PG). Last, cardiolipin synthase catalyzes the synthesis of cardiolipin by transferring a phosphatidyl group from a second CDP-diacylglycerol to PG. It requires a divalent metal cation cofactor.

References:
PMID 16678169, PMID 21173190, PMID 22409430, PMID 16460752, PMID 24549054, PMID 7772607, PMID 14702039, PMID 17974005